One subsystem of SRR9220176.asm1 (Gibbons-Lab/2021_microbiome_course_data), a genome-scale metabolic model of an organism or community that the file does not name: 5 reactions and 3 genes.
The model file names no subsystems; reactions are grouped by the subsystem or pathway that their identifiers have in BiGG, VMH, KEGG or MetaCyc, so a group may be only a fragment of its pathway.

1. Malic enzyme (NAD), EC 1.1.1.38, 1.1.1.39
   L-Malate + NAD+ → CO2 + NADH + Pyruvate  (cytosol)
   Genes: k141_45_6
   Rhea 12653, 12654; KEGG R00214; MetaNetX MNXR101446

2. Malic enzyme (NADP), EC 1.1.1.40
   L-Malate + NADP+ → CO2 + NADPH + Pyruvate  (cytosol)
   Genes: k141_45_6
   Rhea 18253, 18254; KEGG R00216; MetaNetX MNXR101443

3. Inorganic diphosphatase, EC 3.6.1.1
   H2O + Diphosphate → H+ + 2 Phosphate  (cytosol)
   Genes: k141_368_17
   Rhea 24576, 24577; KEGG R00004; MetaNetX MNXR100808

4. Inorganic triphosphatase, EC 3.6.1.25
   H2O + Inorganic triphosphate → H+ + Phosphate + Diphosphate  (cytosol)
   Genes: k141_368_17
   Rhea 14157, 14158; KEGG R00138; MetaNetX MNXR103069

5. Phosphoenolpyruvate carboxykinase, EC 4.1.1.49
   ATP + Oxaloacetate → ADP + CO2 + Phosphoenolpyruvate  (cytosol)
   Genes: k141_313_88
   Rhea 18617, 18618; KEGG R00341; MetaNetX MNXR103099

Genes: k141_45_6, k141_368_17, k141_313_88

Subsystem: Anaplerotic Reactions